C_acetobutylicum (DriesClose/Validation-PaRMMoSaHN): alpha-tomatine degradation
Organism: an organism or community that the file does not name
15 reactions and 8 genes.

reaction | equation | compartment | EC | gene rule | PMID
rxn00020_c0: cellobiose glucohydrolase | H2O + CELB -> 2 beta-D-Glucose | cytosol | 3.2.1.21 | BCPNCO_02160 or BCPNCO_03970 or BCPNCO_05680 or BCPNCO_05725 or BCPNCO_07340 or BCPNCO_07355 or BCPNCO_15145 or BCPNCO_19160 | -
rxn00222_c0: cellobiose glucohydrolase | H2O + CELB -> 2 D-Glucose | cytosol | 3.2.1.21 | BCPNCO_02160 or BCPNCO_03970 or BCPNCO_05680 or BCPNCO_05725 or BCPNCO_07340 or BCPNCO_07355 or BCPNCO_15145 or BCPNCO_19160 | -
rxn09978_c0: beta-glucosidase (methyl-alpha-D-glucoside) | H2O + alpha-Methyl-D-glucoside <-> D-Glucose + Methanol | cytosol | 3.2.1.21 | BCPNCO_02160 or BCPNCO_03970 or BCPNCO_05680 or BCPNCO_05725 or BCPNCO_07340 or BCPNCO_07355 or BCPNCO_15145 or BCPNCO_19160 | -
rxn09979_c0: beta-glucosidase | H2O + beta-Methylglucoside <-> D-Glucose + Methanol | cytosol | 3.2.1.21 | BCPNCO_02160 or BCPNCO_03970 or BCPNCO_05680 or BCPNCO_05725 or BCPNCO_07340 or BCPNCO_07355 or BCPNCO_15145 or BCPNCO_19160 | -
rxn03402_c0: beta-D-Glucosyl-2-coumarinate glucohydrolase | H2O + beta-D-Glucosyl-2-coumarinate -> D-Glucose + 2-Coumarinate | cytosol | 3.2.1.21 | BCPNCO_02160 or BCPNCO_03970 or BCPNCO_05680 or BCPNCO_05725 or BCPNCO_07340 or BCPNCO_07355 or BCPNCO_15145 or BCPNCO_19160 | -
rxn06403_c0: D-Glucoside glucohydrolase | H2O + D-Glucoside -> D-Glucose + ROH | cytosol | 3.2.1.21 | BCPNCO_02160 or BCPNCO_03970 or BCPNCO_05680 or BCPNCO_05725 or BCPNCO_07340 or BCPNCO_07355 or BCPNCO_15145 or BCPNCO_19160 | -
rxn06823_c0: Cyanoglycoside glucohydrolase | H2O + Cyanoglycoside -> D-Glucose + Cyanohydrin | cytosol | 3.2.1.21 | BCPNCO_02160 or BCPNCO_03970 or BCPNCO_05680 or BCPNCO_05725 or BCPNCO_07340 or BCPNCO_07355 or BCPNCO_15145 or BCPNCO_19160 | -
rxn15007_c0: cellobiose glucohydrolase | H2O + beta-Cellobiose -> 2 beta-D-Glucose | cytosol | 3.2.1.21 | BCPNCO_02160 or BCPNCO_03970 or BCPNCO_05680 or BCPNCO_05725 or BCPNCO_07340 or BCPNCO_07355 or BCPNCO_15145 or BCPNCO_19160 | -
rxn15033_c0: cellobiose glucohydrolase | H2O + alpha-Cellobiose -> 2 ALPHA-D-GLUCOSE | cytosol | 3.2.1.21 | BCPNCO_02160 or BCPNCO_03970 or BCPNCO_05680 or BCPNCO_05725 or BCPNCO_07340 or BCPNCO_07355 or BCPNCO_15145 or BCPNCO_19160 | -
rxn15501_c0: Cyanoglycoside glucohydrolase | H2O + Cyanoglycoside -> beta-D-Glucose + Cyanohydrin | cytosol | 3.2.1.21 | BCPNCO_02160 or BCPNCO_03970 or BCPNCO_05680 or BCPNCO_05725 or BCPNCO_07340 or BCPNCO_07355 or BCPNCO_15145 or BCPNCO_19160 | -
rxn15502_c0: Cyanoglycoside glucohydrolase | H2O + Cyanoglycoside -> Cyanohydrin + ALPHA-D-GLUCOSE | cytosol | 3.2.1.21 | BCPNCO_02160 or BCPNCO_03970 or BCPNCO_05680 or BCPNCO_05725 or BCPNCO_07340 or BCPNCO_07355 or BCPNCO_15145 or BCPNCO_19160 | -
rxn15505_c0: beta-D-Glucosyl-2-coumarinate glucohydrolase | H2O + beta-D-Glucosyl-2-coumarinate -> beta-D-Glucose + 2-Coumarinate | cytosol | 3.2.1.21 | BCPNCO_02160 or BCPNCO_03970 or BCPNCO_05680 or BCPNCO_05725 or BCPNCO_07340 or BCPNCO_07355 or BCPNCO_15145 or BCPNCO_19160 | -
rxn15506_c0: beta-D-Glucosyl-2-coumarinate glucohydrolase | H2O + beta-D-Glucosyl-2-coumarinate -> 2-Coumarinate + ALPHA-D-GLUCOSE | cytosol | 3.2.1.21 | BCPNCO_02160 or BCPNCO_03970 or BCPNCO_05680 or BCPNCO_05725 or BCPNCO_07340 or BCPNCO_07355 or BCPNCO_15145 or BCPNCO_19160 | -
rxn15575_c0: 1,4-beta-D-Glucan glucohydrolase | H2O + Cellulose -> beta-D-Glucose | cytosol | 3.2.1.21 | BCPNCO_02160 or BCPNCO_03970 or BCPNCO_05680 or BCPNCO_05725 or BCPNCO_07340 or BCPNCO_07355 or BCPNCO_15145 or BCPNCO_19160 | -
rxn90112_c0: Extracellular cellulose degradation | 499 H2O + Cellulose-e0 -> 500 D-Glucose | extracellular space | 3.2.1.21 | BCPNCO_02160 or BCPNCO_03970 or BCPNCO_05680 or BCPNCO_05725 or BCPNCO_07340 or BCPNCO_07355 or BCPNCO_15145 or BCPNCO_19160 | -

Genes: BCPNCO_02160, BCPNCO_03970, BCPNCO_05680, BCPNCO_05725, BCPNCO_07340, BCPNCO_07355, BCPNCO_15145, BCPNCO_19160